seed.pwy536 in an organism or community that the file does not name
Subsystem of Bacillota_E_sp_3 (MetabioinfomicsLab/Sanguineti_2025_code), a genome-scale metabolic model of an organism or community that the file does not name. It holds 7 reactions and 2 genes.

- NAD + NADPH <-> NADP + NADH in the cytosol. NADPH:NAD+ oxidoreductase (B-specific) (EC 1.6.1.2), encoded by mca_mca_bin_173119_contig_51642_1759_2883.
- H2O + Glycerone-phosphate -> Phosphate + Glycerone in the cytosol. Glycerone phosphate phosphohydrolase (alkaline optimum) (EC 3.1.3.1), encoded by mca_mca_bin_173119_contig_59134_1493_2299.
- H2O + Thiamine phosphate -> Phosphate + Thiamin in the cytosol. thiamin monophosphate phosphohydrolase (EC 3.1.3.1), encoded by mca_mca_bin_173119_contig_59134_1493_2299.
- H2O + 4-Nitrophenyl phosphate -> Phosphate + PNP in the cytosol. 4-Nitrophenyl phosphate phosphohydrolase (EC 3.1.3.1), encoded by mca_mca_bin_173119_contig_59134_1493_2299.
- 3 H2O + 7,8-Dihydroneopterin 3'-triphosphate -> 3 Phosphate + 2 H+ + Dihydroneopterin in the cytosol. 2-Amino-4-hydroxy-6-(erythro-1,2,3-trihydroxypropyl) dihydropteridine triphosphate phosphohydrolase (alkaline optimum) (EC 3.1.3.1), encoded by mca_mca_bin_173119_contig_59134_1493_2299.
- H2O + ethylphosphate -> Phosphate + Ethanol in the cytosol. alkaline phosphatase (EC 3.1.3.1), encoded by mca_mca_bin_173119_contig_59134_1493_2299.
- NADP [cytosol] + NADH [cytosol] + H+ [extracellular space] -> H+ [cytosol] + NAD [cytosol] + NADPH [cytosol]. TRANS-RXN0-277.cp (EC 1.6.1.2), encoded by mca_mca_bin_173119_contig_51642_1759_2883.

Genes: mca_mca_bin_173119_contig_51642_1759_2883, mca_mca_bin_173119_contig_59134_1493_2299